Organism: Mus musculus
Category: Metabolic

Summary:
A triglyceride (TG, triacylglycerol, TAG, or triacylglyceride) is an ester derived from glycerol and three fatty acids. Triglycerides are the main constituents of body fat in humans and other animals, as well as vegetable fat. They are also present in the blood to enable the bidirectional transference of adipose fat and blood glucose from the liver, and are a major component of human skin oils (Wikipedia). De novo biosynthesis of triglycerides is also known as the phosphatidic acid pathway, and it is mainly associated with the liver and adipose tissue. All membrane-localized enzymes are coloured dark green in the image. First, dihydroxyacetone phosphate (or glycerone phosphate) from glycolysis is used by the cytosolic enzyme glycerol-3-phosphate dehydrogenase [NAD(+)] to synthesize sn-glycerol 3-phosphate. Second, the mitochondrial outer membrane enzyme glycerol-3-phosphate acyltransferase esterifies an acyl-group to the sn-1 position of sn-glycerol 3-phosphate to form 1-acyl-sn-glycerol 3-phosphate (lysophosphatidic acid or LPA). The next three steps are localized to the endoplasmic reticulum membrane. The enzyme 1-acyl-sn-glycerol-3-phosphate acyltransferase converts LPA into phosphatidic acid (1,2-diacyl-sn-glycerol 3-phosphate) by esterifying an acyl-group to the sn-2 position of the glycerol backbone. Next, magnesium-dependent phosphatidate phosphatase catalyzes the conversion of phosphatidic acid into diacylglycerol. Last, the enzyme diacylglycerol O-acyltransferase synthesizes triacylglycerol from diacylglycerol and a fatty acyl-CoA.

Reactions and transport:
1. NADH + Dihydroxyacetone phosphate + Hydrogen Ion => NAD + Glycerol 3-phosphate; enzyme: Glycerol-3-phosphate dehydrogenase [NAD(+)], cytoplasmic (Gpd1)
2. Palmitoleyl-CoA + Glycerol 3-phosphate => Coenzyme A + LPA(16:1(9Z)/0:0); enzyme: Glycerol-3-phosphate acyltransferase 1, mitochondrial (Gpam)
3. Transport: LPA(16:1(9Z)/0:0) [Mitochondrial Outer Membrane] => LPA(16:1(9Z)/0:0) [Endoplasmic Reticulum Membrane]
4. LPA(16:1(9Z)/0:0) + Dihomo-gamma-Linolenoyl-CoA => Coenzyme A + PA(16:1(9Z)/20:3(8Z,11Z,14Z)); enzyme: 1-acyl-sn-glycerol-3-phosphate acyltransferase beta (Agpat2)
5. Water + PA(16:1(9Z)/20:3(8Z,11Z,14Z)) => Phosphate + DG(16:1(9Z)/20:3(8Z,11Z,14Z)/0:0); enzyme: Phosphatidate phosphatase LPIN1 (Lpin1)
6. Docosadienoyl-CoA + DG(16:1(9Z)/20:3(8Z,11Z,14Z)/0:0) => Coenzyme A + TG(16:1(9Z)/20:3(8Z,11Z,14Z)/22:2(13Z,16Z)); enzyme: Diacylglycerol O-acyltransferase 1 (Dgat1)

Linked pathways:
Glycolysis via Dihydroxyacetone phosphate

Proteins:
Diacylglycerol O-acyltransferase 1 (Dgat1, Q9Z2A7); Glycerol-3-phosphate acyltransferase 1, mitochondrial (Gpam, Q61586); Phosphatidate phosphatase LPIN1 (Lpin1, Q91ZP3); 1-acyl-sn-glycerol-3-phosphate acyltransferase beta (Agpat2, Q8K3K7); Glycerol-3-phosphate dehydrogenase [NAD(+)], cytoplasmic (Gpd1, P13707)

Metabolites:
Coenzyme A; DG(16:1(9Z)/20:3(8Z,11Z,14Z)/0:0); Dihomo-gamma-Linolenoyl-CoA; Dihydroxyacetone phosphate; Docosadienoyl-CoA; Glycerol 3-phosphate; Hydrogen Ion; LPA(16:1(9Z)/0:0); NAD; NADH; PA(16:1(9Z)/20:3(8Z,11Z,14Z)); Palmitoleyl-CoA; Phosphate; TG(16:1(9Z)/20:3(8Z,11Z,14Z)/22:2(13Z,16Z)); Water

Pathway: De Novo Triacylglycerol Biosynthesis TG(16:1(9Z)/20:3(8Z,11Z,14Z)/22:2(13Z,16Z)) (SMP0065712, PW066722)